AGORA2 Lactobacillus delbrueckii ZN7a 9: genome-scale metabolic model of Lactobacillus delbrueckii ZN7a 9 (version 2.01)
AGORA2 reconstructs the metabolism of human-associated microbes: drafts from KBase/ModelSEED refined with the DEMETER pipeline (Heinken et al. 2023, PMID 36658342).

The model has 1013 reactions, 918 metabolites and 548 genes. Metabolites by compartment: cytoplasm 774, extracellular 144.
Reactions are grouped by the subsystem they have in other AGORA2 strains.

Subsystems (reactions, genes):
- Exchange/demand reaction: 158, 113
- Transport, extracellular: 149, 110
- Glycerophospholipid metabolism: 100, 16
- Fatty acid synthesis: 98, 4
- Cell wall biosynthesis: 69, 24
- Nucleotide interconversion: 47, 27
- Glycolysis/gluconeogenesis: 27, 27
- Pyrimidine synthesis: 22, 18
- Methionine and cysteine metabolism: 20, 19
- Ubiquinone and other terpenoid-quinone biosynthesis: 19, 0
- Peptide metabolism: 18, 1
- Starch and sucrose metabolism: 15, 6
- Pyruvate metabolism: 13, 15
- Vitamin B12 metabolism: 13, 2
- Folate metabolism: 12, 9
- Pentose phosphate pathway: 12, 14
- Purine synthesis: 11, 12
- Aminosugar metabolism: 11, 11
- Glycine, serine, alanine, and threonine metabolism: 11, 11
- Arginine and proline metabolism: 10, 7
- Vitamin B6 metabolism: 9, 9
- Alanine and aspartate metabolism: 9, 10
- Phenylalanine metabolism: 9, 4
- Fatty acid oxidation: 8, 4
- CoA synthesis: 8, 6
- Thiamine metabolism: 7, 4
- Heme synthesis: 7, 0
- Vitamin B2 metabolism: 7, 8
- Fructose and mannose metabolism: 7, 7
- NAD metabolism: 7, 4
- Lysine metabolism: 6, 6
- Valine, leucine, and isoleucine metabolism: 6, 2
- Pyrimidine catabolism: 5, 4
- Squalene and cholesterol synthesis: 5, 5
- Terpenoid backbone biosynthesis: 5, 2
- Galactose metabolism: 5, 2
- Purine catabolism: 4, 7
- Nucleotide salvage pathway: 4, 4
- Glutathione metabolism: 4, 1
- Drug metabolism: 4, 2
- Cholesterol metabolism: 4, 2
- Citric acid cycle: 4, 7
- Urea cycle: 4, 2
- Bile acid metabolism: 4, 1
- Plant polysaccharide degradation: 4, 1
- Glyoxylate and dicarboxylate metabolism: 3, 2
- Pentose and glucuronate interconversions: 2, 3
- Lipopolysaccharide biosynthesis: 2, 2
- Glutamate metabolism: 2, 2
- tRNA Charging: 2, 1
- Miscellaneous: 2, 1
- Propanoate metabolism: 2, 2
- Benzoate degradation: 1, 1
- Aminobenzoate degradation: 1, 1
- Tryptophan metabolism: 1, 1
- Respiration: 1, 5
- Biotin metabolism: 1, 2
- N-glycan degradation: 1, 0
- Selenoamino acid metabolism: 1, 1
- N-glycan metabolism: 1, 0
- Oxidative phosphorylation: 1, 1
- Butanoate metabolism: 1, 1
- Nucleotide sugar metabolism: 1, 1
- ROS detoxification: 1, 1
- Others: 1, 1
- Sulfur metabolism: 1, 2
- Tyrosine metabolism: 1, 2
- Unassigned: 1, 1
- Reactions with no subsystem: 1, 0